Lactobacillus manihotivorans DSM 13343 = JCM 12514 (Tjmoutinho/Lactobacillus): Citrate cycle (TCA cycle)
Organism: Lacticaseibacillus manihotivorans DSM 13343 = JCM 12514
6 reactions and 10 genes.
The model file names no subsystems; reactions are grouped by the subsystem or pathway that their identifiers have in BiGG, VMH, KEGG or MetaCyc, so a group may be only a fragment of its pathway.

1. (S)-malate hydro-lyase (fumarate-forming) (rxn00799_c), EC 4.2.1.2
   L-Malate <-> H2O + Fumarate  (cytosol)
   Genes: 1423769_._3_._peg_._1799 or 1423769_._3_._peg_._1800

2. Isocitrate:NADP+ oxidoreductase (decarboxylating) (rxn01387_c), EC 1.1.1.42
   NADP + Isocitrate <-> NADPH + H+ + Oxalosuccinate  (cytosol)
   Genes: 1423769_._3_._peg_._1490 or 1423769_._3_._peg_._1491 or 1423769_._3_._peg_._1492

3. oxalosuccinate carboxy-lyase (2-oxoglutarate-forming) (rxn00199_c), EC 1.1.1.42, 4.1.1.-
   H+ + Oxalosuccinate -> CO2 + 2-Oxoglutarate  (cytosol)
   Genes: 1423769_._3_._peg_._1490 or 1423769_._3_._peg_._1491 or 1423769_._3_._peg_._1492

4. isocitrate hydro-lyase (cis-aconitate-forming) (rxn01388_c), EC 4.2.1.3
   Isocitrate <-> H2O + cis-Aconitate  (cytosol)
   Genes: 1423769_._3_._peg_._1486 or 1423769_._3_._peg_._1487

5. citrate hydro-lyase (cis-aconitate-forming) (rxn00974_c), EC 4.2.1.3, 4.2.1.4
   Citrate <-> H2O + cis-Aconitate  (cytosol)
   Genes: 1423769_._3_._peg_._1486 or 1423769_._3_._peg_._1487

6. acetyl-CoA:oxaloacetate C-acetyltransferase (thioester-hydrolysing) (rxn00256_c), EC 2.3.3.1, 2.3.3.16, 2.3.3.3
   H2O + Acetyl-CoA + Oxaloacetate -> CoA + H+ + Citrate  (cytosol)
   Genes: 1423769_._3_._peg_._1489 or (1423769_._3_._peg_._4047 or 1423769_._3_._peg_._4048)